De Novo Triacylglycerol Biosynthesis TG(a-21:0/i-17:0/i-20:0) (SMP0106935, PW107976)

Organism: Rattus norvegicus
Category: Metabolic

Description
A triglyceride (TG, triacylglycerol, TAG, or triacylglyceride) is an ester derived from glycerol and three fatty acids. Triglycerides are the main constituents of body fat in humans and other animals, as well as vegetable fat. They are also present in the blood to enable the bidirectional transference of adipose fat and blood glucose from the liver, and are a major component of human skin oils (Wikipedia). De novo biosynthesis of triglycerides is also known as the phosphatidic acid pathway, and it is mainly associated with the liver and adipose tissue. All membrane-localized enzymes are coloured dark green in the image. First, dihydroxyacetone phosphate (or glycerone phosphate) from glycolysis is used by the cytosolic enzyme glycerol-3-phosphate dehydrogenase [NAD(+)] to synthesize sn-glycerol 3-phosphate. Second, the mitochondrial outer membrane enzyme glycerol-3-phosphate acyltransferase esterifies an acyl-group to the sn-1 position of sn-glycerol 3-phosphate to form 1-acyl-sn-glycerol 3-phosphate (lysophosphatidic acid or LPA). The next three steps are localized to the endoplasmic reticulum membrane. The enzyme 1-acyl-sn-glycerol-3-phosphate acyltransferase converts LPA into phosphatidic acid (1,2-diacyl-sn-glycerol 3-phosphate) by esterifying an acyl-group to the sn-2 position of the glycerol backbone. Next, magnesium-dependent phosphatidate phosphatase catalyzes the conversion of phosphatidic acid into diacylglycerol. Last, the enzyme diacylglycerol O-acyltransferase synthesizes triacylglycerol from diacylglycerol and a fatty acyl-CoA.

Reactions and transport
1. NADH + Dihydroxyacetone phosphate + Hydrogen Ion => NAD + Glycerol 3-phosphate; catalysed by Glycerol-3-phosphate dehydrogenase [NAD(+)], cytoplasmic (Gpd1l)
2. Anteisoheneicosanoyl-CoA + Glycerol 3-phosphate => Coenzyme A + LPA(a-21:0/0:0); catalysed by Glycerol-3-phosphate acyltransferase 2, mitochondrial (Gpat2)
3. Transport: LPA(a-21:0/0:0) [Mitochondrial Outer Membrane] => LPA(a-21:0/0:0) [Endoplasmic Reticulum Membrane]
4. Isoheptadecanoyl-CoA + LPA(a-21:0/0:0) => Coenzyme A + PA(a-21:0/i-17:0); catalysed by 1-acylglycerol-3-phosphate O-acyltransferase 1
5. PA(a-21:0/i-17:0) + Water => DG(a-21:0/i-17:0/0:0) + Phosphate; catalysed by Lipin 2
6. DG(a-21:0/i-17:0/0:0) + Isoeicosanoyl-CoA => Coenzyme A + TG(a-21:0/i-17:0/i-20:0); catalysed by Diacylglycerol O-acyltransferase (Dgat1)

Linked pathways
Glycolysis via Dihydroxyacetone phosphate

Proteins
Glycerol-3-phosphate dehydrogenase [NAD(+)] (Gpd1l, D3ZAP9); Glycerol-3-phosphate acyltransferase 2, mitochondrial (Gpat2, D3ZI76); 1-acylglycerol-3-phosphate O-acyltransferase 1; Lipin 2; Diacylglycerol O-acyltransferase 1 (Dgat1, Q9ERM3)

Metabolites
Anteisoheneicosanoyl-CoA; Coenzyme A; DG(a-21:0/i-17:0/0:0); Dihydroxyacetone phosphate; Glycerol 3-phosphate; Hydrogen Ion; Isoeicosanoyl-CoA; Isoheptadecanoyl-CoA; LPA(a-21:0/0:0); NAD; NADH; PA(a-21:0/i-17:0); Phosphate; TG(a-21:0/i-17:0/i-20:0); Water